One subsystem of SRR9205544.asm1 (Gibbons-Lab/2021_microbiome_course_data), a genome-scale metabolic model of an organism or community that the file does not name: 7 reactions and 6 genes.
The model file names no subsystems; reactions are grouped by the subsystem or pathway that their identifiers have in BiGG, VMH, KEGG or MetaCyc, so a group may be only a fragment of its pathway.

reaction | equation | compartment | EC | gene rule | PMID
Fatty acid  CoA ligase  hexadecanoate | ATP + CoA + Hexadecanoate (n-C16:0) => AMP + Palmitoyl-CoA (n-C16:0CoA) + Diphosphate | cytosol | 6.2.1.3 | k141_14_132 or k141_28_235 or k141_31_120 or k141_88_199 or k141_92_22 or k141_9_44 | -
Fatty acid  CoA ligase  hexadecenoate | ATP + CoA + Hexadecenoate (n-C16:1) => AMP + Hexadecenoyl-CoA (n-C16:1CoA) + Diphosphate | cytosol | - | k141_14_132 or k141_28_235 or k141_31_120 or k141_88_199 or k141_92_22 or k141_9_44 | -
Fatty acid  CoA ligase  octadecanoate | ATP + CoA + Octadecanoate (n-C18:0) => AMP + Diphosphate + Stearoyl-CoA (n-C18:0CoA) | cytosol | 6.2.1.3 | k141_14_132 or k141_31_120 or k141_88_199 or k141_92_22 or k141_9_44 | -
Fatty acid  CoA ligase  octadecenoate | ATP + CoA + Octadecenoate (n-C18:1) => AMP + Octadecenoyl-CoA (n-C18:1CoA) + Diphosphate | cytosol | - | k141_14_132 or k141_28_235 or k141_31_120 or k141_88_199 or k141_92_22 or k141_9_44 | -
Fatty-acid--CoA ligase | ATP + CoA + Vaccenic acid => AMP + Diphosphate + Vaccenyl coenzyme A | cytosol | - | k141_31_120 or k141_88_199 or k141_9_44 | -
Linoleic acid:CoA ligase (AMP-forming) | ATP + CoA + Linoleic acid (all cis C18:2) n-6 => AMP + Linoleic coenzyme A + Diphosphate | cytosol | 6.2.1.3 | k141_14_132 or k141_31_120 or k141_88_199 or k141_92_22 or k141_9_44 | -
Fatty-acid--CoA ligase (octanoate) | ATP + CoA + Octanoate (n-C8:0) => AMP + Octanoyl-CoA (n-C8:0CoA) + Diphosphate | cytosol | 6.2.1.3 | k141_14_132 or k141_31_120 or k141_88_199 or k141_92_22 or k141_9_44 | -

Genes: k141_14_132, k141_28_235, k141_31_120, k141_88_199, k141_92_22, k141_9_44

Subsystem: Fatty acid activation